MAGs_co_12129 (ParkinsonLab/ChickenGIT_modeling): methylerythritol phosphate pathway II
Organism: an organism or community that the file does not name
13 reactions and 5 genes.

reaction | equation | compartment | EC | gene rule | PMID
CTP: 2-C-Methyl-D-erythritol 4-phosphate cytidylyltransferase | CTP + 2-C-methyl-D-erythritol4-phosphate ⇌ PPi + 4--cytidine5-diphospho-2-C-methyl-D-erythritol | cytosol | 2.7.7.60 | MAGs_co_12129_fna2_44237_43191 | -
ATP:4-(Cytidine 5'-diphospho)-2-C-methyl-D-erythritol 2-phosphotransferase | ATP + 4--cytidine5-diphospho-2-C-methyl-D-erythritol → ADP + H+ + 2-phospho-4--cytidine5-diphospho-2-C-methyl-D-erythritol | cytosol | 2.7.1.148 | - | -
2-Phospho-4-(cytidine 5'-diphospho)-2-C-methyl-D-erythritol CMP-lyase (cyclizing) | 2-phospho-4--cytidine5-diphospho-2-C-methyl-D-erythritol → CMP + 2-C-methyl-D-erythritol2-4-cyclodiphosphate | cytosol | 4.6.1.12 | MAGs_co_12129_fna2_44237_43191 | -
(E)-4-hydroxy-3-methylbut-2-en-1-yl-diphosphate:protein-disulfide | 2-C-methyl-D-erythritol2-4-cyclodiphosphate + Protein dithiol → H2O + 1-Hydroxy-2-methyl-2-butenyl 4-diphosphate + Protein disulfide | cytosol | 1.17.7.1, 1.17.4.3 | MAGs_co_12129_fna7_38172_37186 | -
isopentenyl-diphosphate:NAD(P)+ oxidoreductase | H+ + NADPH + 1-Hydroxy-2-methyl-2-butenyl 4-diphosphate → H2O + NADP + Isopentenyldiphosphate | cytosol | 1.17.7.4, 1.17.1.2 | MAGs_co_12129_fna13_32994_31030 | -
Isopentenyl-diphosphate delta3-delta2-isomerase | Isopentenyldiphosphate ⇌ DMAPP | cytosol | 5.3.3.2 | - | -
1-hydroxy-2-methyl-2-(E)-butenyl 4-diphosphate reductase (dmpp) | H2O + NAD + DMAPP → H+ + NADH + 1-Hydroxy-2-methyl-2-butenyl 4-diphosphate | cytosol | 1.17.7.4, 1.17.1.2 | MAGs_co_12129_fna13_32994_31030 | -
dimethyallyl diphosphate:NADP+ oxidoreductase | H+ + NADPH + 1-Hydroxy-2-methyl-2-butenyl 4-diphosphate → H2O + NADP + DMAPP | cytosol | 1.17.7.4, 1.17.1.2 | MAGs_co_12129_fna13_32994_31030 | -
isopentenyl-diphosphate:NAD+ oxidoreductase | H+ + NADH + 1-Hydroxy-2-methyl-2-butenyl 4-diphosphate → H2O + NAD + Isopentenyldiphosphate | cytosol | 1.17.7.4, 1.17.1.2 | MAGs_co_12129_fna13_32994_31030 | -
(E)-4-hydroxy-3-methylbut-2-enyl-diphosphate synthase | 2 H+ + 2-C-methyl-D-erythritol2-4-cyclodiphosphate + 2 Reducedferredoxin → H2O + 1-Hydroxy-2-methyl-2-butenyl 4-diphosphate + 2 Oxidizedferredoxin | cytosol | 1.17.7.3 | MAGs_co_12129_fna7_38172_37186 | -
1-Deoxy-D-xylulose-5-phosphate pyruvate-lyase (carboxylating) | H+ + Pyruvate + Glyceraldehyde3-phosphate → CO2 + 1-deoxy-D-xylulose5-phosphate | cytosol | 2.2.1.7, 4.1.3.37 | MAGs_co_12129_fna18_20088_21872 | -
1-Deoxy-D-xylulose-5-phosphate isomeroreductase | NADP + 2-C-methyl-D-erythritol4-phosphate ⇌ H+ + NADPH + 1-deoxy-D-xylulose5-phosphate | cytosol | 1.1.1.267 | MAGs_co_12129_fna7_40616_39534 | -
Isopentenyl phosphate isomerase | Isopentenyl phosphate ⇌ DMAP | cytosol | 5.3.3.2 | - | -

Genes: MAGs_co_12129_fna2_44237_43191, MAGs_co_12129_fna18_20088_21872, MAGs_co_12129_fna7_40616_39534, MAGs_co_12129_fna13_32994_31030, MAGs_co_12129_fna7_38172_37186